# Ascorbate and aldarate metabolism - Rhizobium sp. ACO-34A
KEGG pathway rhia00053
Organism: Rhizobium sp. ACO-34A (Prokaryotes > Bacteria > Alphaproteobacteria > Rhizobium)
Genes are placed on KEGG's reference pathway by orthology. The organism may not use every step.
Only part of this genome's gene assignments is listed here.
Class: Metabolism > Carbohydrate metabolism

## Reactions
L-Gulonate <=> L-Gulono-1,4-lactone. L-Gulono-1,4-lactone + H2O <=> L-Gulonate (R02933, EC 3.1.1.17). Catalysed by gluconolactonase: ACO34A_22655.
